Mycoplasmoidaceae_MAG_01__testmultiplegenomes_RAST_fbamodel_SEED_model (TheMEMOLab/SalmonMicrobialGenomeAtlas_SMGA): Amino sugar and nucleotide sugar metabolism
Organism: an organism or community that the file does not name
4 reactions and 1 gene.
The model file names no subsystems; reactions are grouped by the subsystem or pathway that their identifiers have in BiGG, VMH, KEGG or MetaCyc, so a group may be only a fragment of its pathway.

reaction | equation | compartment | EC | gene rule | PMID
rxn01951_c0: ATP:N-acyl-D-mannosamine 6-phosphotransferase | ATP + N-Acetyl-D-mannosamine => ADP + H+ + N-Acetylmannosamine 6-phosphate | cytosol_0 | 2.7.1.60 | Mycoplasmoidaceae_MAG_01__testmultiplegenomes.RAST.CDS.665 | -
rxn01505_c0: N-Acetyl-D-glucosamine 1-phosphate 1,6-phosphomutase | N-Acetyl-D-glucosamine 6-phosphate => N-Acetyl-D-glucosamine1-phosphate | cytosol_0 | 5.4.2.3 | unknown gene | -
rxn00461_c0: Phosphoenolpyruvate UDP N acetyl D glucosamine 1 carboxyvinyl transferase | Phosphoenolpyruvate + UDP-N-acetylglucosamine => Phosphate + UDP-N-acetylglucosamine enolpyruvate | cytosol_0 | 2.5.1.7 | unknown gene | -
rxn02285_c0: UDP-N-acetylmuramate:NADP+ oxidoreductase | UDP-N-acetylglucosamine enolpyruvate + NADPH + H+ => NADP + UDP-MurNAc | cytosol_0 | 1.1.1.158, 1.3.1.98 | unknown gene | -